Pathway: Glycolysis / Gluconeogenesis - Pseudomonas sp. SD17-1
KEGG pathway psdd00010
Organism: Pseudomonas sp. SD17-1 (Prokaryotes > Bacteria > other Gammaproteobacteria > Pseudomonas)
The steps and any description are KEGG's general ones. This genome's genes are matched to them by orthology.
Only part of this genome's gene assignments is listed here.
Class: Metabolism > Carbohydrate metabolism

Glycolysis is the process of converting glucose into pyruvate and generating small amounts of ATP (energy) and NADH (reducing power). It is a central pathway that produces important precursor metabolites: six-carbon compounds of glucose-6P and fructose-6P and three-carbon compounds of glycerone-P, glyceraldehyde-3P, glycerate-3P, phosphoenolpyruvate, and pyruvate. Acetyl-CoA, another important precursor metabolite, is produced by oxidative decarboxylation of pyruvate. When the enzyme genes of this pathway are examined in completely sequenced genomes, the reaction steps of three-carbon compounds from glycerone-P to pyruvate form a conserved core module, which is found in almost all organisms and which sometimes contains operon structures in bacterial genomes. Gluconeogenesis is a synthesis pathway of glucose from noncarbohydrate precursors. It is essentially a reversal of glycolysis with minor variations of alternative paths.

Reactions
- Glycerone phosphate <=> D-Glyceraldehyde 3-phosphate. D-Glyceraldehyde 3-phosphate <=> Glycerone phosphate (R01015, EC 5.3.1.1). Catalysed by triosephosphate isomerase (TIM): tpiA (N0B28_22520).
- Phosphoenolpyruvate => Pyruvate. ATP + Pyruvate <=> ADP + Phosphoenolpyruvate (R00200, EC 2.7.1.40). Catalysed by pyruvate kinase: pyk (N0B28_08250), pyk (N0B28_21115).
- Pyruvate + Thiamin diphosphate => 2-(alpha-Hydroxyethyl)thiamine diphosphate. Pyruvate + Thiamin diphosphate <=> 2-(alpha-Hydroxyethyl)thiamine diphosphate + CO2 (R00014, EC 1.2.4.1). Catalysed by pyruvate dehydrogenase E1 component: aceE (N0B28_24265).
- 2-(alpha-Hydroxyethyl)thiamine diphosphate + Enzyme N6-(lipoyl)lysine <=> [Dihydrolipoyllysine-residue acetyltransferase] S-acetyldihydrolipoyllysine + Thiamin diphosphate (R03270, EC 1.2.4.1). Catalysed by pyruvate dehydrogenase E1 component: aceE.
- Enzyme N6-(dihydrolipoyl)lysine <=> Enzyme N6-(lipoyl)lysine. Enzyme N6-(dihydrolipoyl)lysine + NAD+ <=> Enzyme N6-(lipoyl)lysine + NADH + H+ (R07618, EC 1.8.1.4). Catalysed by dihydrolipoyl dehydrogenase: lpdA (N0B28_07725), lpdA (N0B28_08845), lpdA (N0B28_26120).
- Acetaldehyde <=> Acetate. Acetaldehyde + NADP+ + H2O <=> Acetate + NADPH + H+ (R00711, EC 1.2.1.-). Catalysed by aldehyde dehydrogenase: N0B28_23090.
- D-Glucose 1-phosphate <=> alpha-D-Glucose 6-phosphate (R00959, EC 5.4.2.2). Catalysed by phosphoglucomutase: pgm (N0B28_11370).
- Ethanol <=> Acetaldehyde. Ethanol + 2 Ferricytochrome c <=> 2 Ferrocytochrome c + Acetaldehyde + 2 H+ (R05198, EC 1.1.2.8). Catalysed by alcohol dehydrogenase (cytochrome c): exaA (N0B28_12980).
